One subsystem of GCA_009680455.1 (dienerlab/2026_strain_course), a genome-scale metabolic model of an organism or community that the file does not name: 40 reactions and 9 genes.

1. Butyryl-[acyl-carrier protein]:malonyl-CoA C-acyltransferase(decarboxylating, oxoacyl- and enoyl-reducing), EC 1.3.1.9
   H+ + NADH + But-2-enoyl-[acyl-carrier protein] -> NAD + Butyryl-ACP  (cytosol)
   Genes: WKRD01000006_1_16 or WKRD01000008_1_60

2. butyryl-[acyl-carrier protein]:malonyl-[acyl-carrier-protein] C-acyltransferase (decarboxylating), EC 2.3.1.179, 2.3.1.41
   H+ + Butyryl-ACP + Malonyl-acyl-carrierprotein- -> CO2 + 3-Oxohexanoyl-[acp] + ACP  (cytosol)
   Genes: WKRD01000004_1_92 or WKRD01000006_1_15 or WKRD01000006_1_18 or WKRD01000006_1_19 or WKRD01000008_1_60

3. (3R)-3-Hydroxyhexanoyl-[acyl-carrier-protein]:NADP+ oxidoreductase, EC 2.3.1.85, 2.3.1.86
   NADP + D-3-Hydroxyhexanoyl-[acp] <-> H+ + NADPH + 3-Oxohexanoyl-[acp]  (cytosol)
   Genes: WKRD01000004_1_93 or WKRD01000006_1_18 or WKRD01000008_1_60

4. acetyl-CoA:[acyl-carrier-protein] S-acetyltransferase, EC 2.3.1.180
   Acetyl-CoA + ACP <-> CoA + Acetyl-ACP  (cytosol)
   Genes: WKRD01000006_1_15 or WKRD01000006_1_18 or WKRD01000008_1_60

5. Acyl-[acyl-carrier-protein]:malonyl-[acyl-carrier-protein] C-acyltransferase (decarboxylating), EC 2.3.1.179, 2.3.1.41
   H+ + Malonyl-acyl-carrierprotein- + Acetyl-ACP -> CO2 + Acetoacetyl-ACP + ACP  (cytosol)
   Genes: WKRD01000004_1_92 or WKRD01000006_1_15 or WKRD01000006_1_18 or WKRD01000006_1_19 or WKRD01000008_1_60

6. (3R)-3-Hydroxybutanoyl-[acyl-carrier protein]:NADP+ oxidoreductase, EC 2.3.1.85, 2.3.1.86
   NADP + (R)-3-Hydroxybutanoyl-[acyl-carrier protein] <-> H+ + NADPH + Acetoacetyl-ACP  (cytosol)
   Genes: WKRD01000004_1_93 or WKRD01000006_1_18 or WKRD01000008_1_60

7. Malonyl-CoA:[acyl-carrier-protein] S-malonyltransferase, EC 2.3.1.85, 2.3.1.86
   Malonyl-CoA + ACP -> CoA + Malonyl-acyl-carrierprotein-  (cytosol)
   Genes: WKRD01000006_1_18 or WKRD01000008_1_60

8. Octanoyl-[acyl-carrier protein]:malonyl-[acyl-carrier-protein] C-acyltransferase (decarboxylating), EC 2.3.1.179, 2.3.1.41
   H+ + Octanoyl-ACP + Malonyl-acyl-carrierprotein- -> CO2 + 3-oxodecanoyl-acp + ACP  (cytosol)
   Genes: WKRD01000004_1_92 or WKRD01000006_1_15 or WKRD01000006_1_18 or WKRD01000006_1_19 or WKRD01000008_1_60

9. (3R)-3-Hydroxydecanoyl-[acyl-carrier-protein]:NADP+ oxidoreductase, EC 2.3.1.85, 2.3.1.86
   H+ + NADPH + 3-oxodecanoyl-acp -> NADP + (R)-3-Hydroxydecanoyl-[acyl-carrier protein]  (cytosol)
   Genes: WKRD01000004_1_93 or WKRD01000006_1_18 or WKRD01000008_1_60

10. (3R)-3-Hydroxybutanoyl-[acyl-carrier-protein] hydro-lyase, EC 2.3.1.85, 2.3.1.86
   (R)-3-Hydroxydecanoyl-[acyl-carrier protein] <-> H2O + (2E)-Decenoyl-[acp]  (cytosol)
   Genes: WKRD01000006_1_18 or WKRD01000008_1_60

11. Decanoyl-[acyl-carrier protein]:malonyl-CoA C-acyltransferase(decarboxylating, oxoacyl- and enoyl-reducing), EC 1.3.1.9
   H+ + NADH + (2E)-Decenoyl-[acp] -> NAD + Decanoyl-ACP  (cytosol)
   Genes: WKRD01000006_1_16 or WKRD01000008_1_60

12. Decanoyl-[acyl-carrier protein]:malonyl-[acyl-carrier-protein] C-acyltransferase (decarboxylating), EC 2.3.1.179, 2.3.1.41
   H+ + Decanoyl-ACP + Malonyl-acyl-carrierprotein- -> CO2 + 3-oxododecanoyl-acp + ACP  (cytosol)
   Genes: WKRD01000004_1_92 or WKRD01000006_1_15 or WKRD01000006_1_18 or WKRD01000006_1_19 or WKRD01000008_1_60

13. (3R)-3-Hydroxydodecanoyl-[acyl-carrier-protein]:NADP+ oxidoreductase, EC 2.3.1.85, 2.3.1.86
   NADP + D-3-Hydroxydodecanoyl-[acp] <-> H+ + NADPH + 3-oxododecanoyl-acp  (cytosol)
   Genes: WKRD01000004_1_93 or WKRD01000006_1_18 or WKRD01000008_1_60

14. fatty-acyl-ACP hydrolase, EC 3.1.2.14
   H2O + Decanoyl-ACP -> H+ + ACP + Decanoate  (cytosol)

15. Decanoyl-[acyl-carrier protein]:malonyl-CoA C-acyltransferase(decarboxylating, oxoacyl- and enoyl-reducing and thioester-hydrolysing), EC 2.3.1.85, 2.3.1.86
   H+ + NADPH + (2E)-Decenoyl-[acp] -> NADP + Decanoyl-ACP  (cytosol)
   Genes: WKRD01000006_1_16 or WKRD01000008_1_60

16. Tetradecanoyl-[acyl-carrier protein]:malonyl-[acyl-carrier-protein] C-acyltransferase (decarboxylating), EC 2.3.1.179, 2.3.1.41
   H+ + Myristoyl-ACP + Malonyl-acyl-carrierprotein- -> CO2 + 3-oxohexadecanoyl-acp + ACP  (cytosol)
   Genes: WKRD01000004_1_92 or WKRD01000006_1_15 or WKRD01000006_1_18 or WKRD01000006_1_19 or WKRD01000008_1_60

17. (3R)-3-Hydroxypalmitoyl-[acyl-carrier-protein]:NADP+ oxidoreductase, EC 2.3.1.85, 2.3.1.86
   NADP + R-3-hydroxypalmitoyl-acyl-carrierprotein- <-> H+ + NADPH + 3-oxohexadecanoyl-acp  (cytosol)
   Genes: WKRD01000004_1_93 or WKRD01000006_1_18 or WKRD01000008_1_60

18. dodecanoyl-[acyl-carrier-protein]:malonyl-[acyl-carrier-protein] C-acyltransferase (decarboxylating), EC 2.3.1.179, 2.3.1.41
   H+ + Dodecanoyl-ACP + Malonyl-acyl-carrierprotein- -> CO2 + 3-oxotetradecanoyl-acp + ACP  (cytosol)
   Genes: WKRD01000004_1_92 or WKRD01000006_1_15 or WKRD01000006_1_18 or WKRD01000006_1_19 or WKRD01000008_1_60

19. (3R)-3-Hydroxytetradecanoyl-[acyl-carrier-protein]:NADP+ oxidoreductase, EC 2.3.1.85, 2.3.1.86
   NADP + HMA <-> H+ + NADPH + 3-oxotetradecanoyl-acp  (cytosol)
   Genes: WKRD01000004_1_93 or WKRD01000006_1_18 or WKRD01000008_1_60

20. hexanoyl-[acyl-carrier protein]:malonyl-[acyl-carrier-protein] C-acyltransferase (decarboxylating), EC 2.3.1.179, 2.3.1.41
   H+ + Hexanoyl-ACP + Malonyl-acyl-carrierprotein- -> CO2 + 3-oxooctanoyl-acp + ACP  (cytosol)
   Genes: WKRD01000004_1_92 or WKRD01000006_1_15 or WKRD01000006_1_18 or WKRD01000006_1_19 or WKRD01000008_1_60

21. (3R)-3-Hydroxyoctanoyl-[acyl-carrier-protein]:NADP+ oxidoreductase, EC 2.3.1.85, 2.3.1.86
   NADP + (R)-3-Hydroxyoctanoyl-[acyl-carrier protein] <-> H+ + NADPH + 3-oxooctanoyl-acp  (cytosol)
   Genes: WKRD01000004_1_93 or WKRD01000006_1_18 or WKRD01000008_1_60

22. Dodecanoyl-[acyl-carrier protein]:malonyl-CoA C-acyltransferase(decarboxylating, oxoacyl- and enoyl-reducing), EC 1.3.1.9
   H+ + NADH + (2E)-Dodecenoyl-[acp] -> NAD + Dodecanoyl-ACP  (cytosol)
   Genes: WKRD01000006_1_16 or WKRD01000008_1_60

23. Dodecanoyl-[acyl-carrier-protein] hydrolase, EC 3.1.2.21
   H2O + Dodecanoyl-ACP -> H+ + ACP + ddca  (cytosol)
   Genes: WKRD01000002_1_297 or WKRD01000002_1_327

24. (3R)-3-Hydroxybutanoyl-[acyl-carrier-protein] hydro-lyase, EC 2.3.1.85, 2.3.1.86
   D-3-Hydroxyhexanoyl-[acp] <-> H2O + (2E)-Hexenoyl-[acp]  (cytosol)
   Genes: WKRD01000006_1_18 or WKRD01000008_1_60

25. Hexanoyl-[acyl-carrier protein]:malonyl-CoA C-acyltransferase(decarboxylating, oxoacyl- and enoyl-reducing), EC 1.3.1.9
   H+ + NADH + (2E)-Hexenoyl-[acp] -> NAD + Hexanoyl-ACP  (cytosol)
   Genes: WKRD01000006_1_16 or WKRD01000008_1_60

26. Hexanoyl-[acyl-carrier protein]:oxoacyl- and enoyl-reducing and thioester-hydrolysing), EC 2.3.1.85, 2.3.1.86
   H+ + NADPH + (2E)-Hexenoyl-[acp] -> NADP + Hexanoyl-ACP  (cytosol)
   Genes: WKRD01000006_1_16 or WKRD01000008_1_60

27. (3R)-3-Hydroxypalmitoyl-[acyl-carrier-protein] hydro-lyase, EC 2.3.1.85, 2.3.1.86
   R-3-hydroxypalmitoyl-acyl-carrierprotein- <-> H2O + (2E)-Hexadecenoyl-[acp]  (cytosol)
   Genes: WKRD01000006_1_18 or WKRD01000008_1_60

28. Hexadecanoyl-[acyl-carrier protein]:malonyl-CoA C-acyltransferase(decarboxylating, oxoacyl- and enoyl-reducing), EC 1.3.1.9
   H+ + NADH + (2E)-Hexadecenoyl-[acp] -> NAD + hexadecanoyl-acp  (cytosol)
   Genes: WKRD01000006_1_16 or WKRD01000008_1_60

29. Hexadecanoyl-[acyl-carrier protein:malonyl-CoA C-acyltransferase(decarboxylating, oxoacyl- and enoyl-reducing and thioester-hydrolysing), EC 2.3.1.85, 2.3.1.86
   H+ + NADPH + (2E)-Hexadecenoyl-[acp] -> NADP + hexadecanoyl-acp  (cytosol)
   Genes: WKRD01000006_1_16 or WKRD01000008_1_60

30. (3R)-3-Hydroxybutanoyl-[acyl-carrier-protein] hydro-lyase, EC 2.3.1.85, 2.3.1.86
   (R)-3-Hydroxyoctanoyl-[acyl-carrier protein] -> H2O + (2E)-Octenoyl-[acp]  (cytosol)
   Genes: WKRD01000006_1_18 or WKRD01000008_1_60

31. Octanoyl-[acyl-carrier protein]:malonyl-CoA C-acyltransferase(decarboxylating, oxoacyl- and enoyl-reducing), EC 1.3.1.9
   H+ + NADH + (2E)-Octenoyl-[acp] -> NAD + Octanoyl-ACP  (cytosol)
   Genes: WKRD01000006_1_16 or WKRD01000008_1_60

32. fatty-acyl-ACP hydrolase, EC 3.1.2.14
   H2O + Octanoyl-ACP -> H+ + ACP + octanoate  (cytosol)

33. Octanoyl-[acyl-carrier protein]:malonyl-CoA C-acyltransferase(decarboxylating, oxoacyl- and enoyl-reducing and thioester-hydrolysing), EC 2.3.1.85, 2.3.1.86
   H+ + NADPH + (2E)-Octenoyl-[acp] -> NADP + Octanoyl-ACP  (cytosol)
   Genes: WKRD01000006_1_16 or WKRD01000008_1_60

34. (3R)-3-Hydroxypalmitoyl-[acyl-carrier-protein] hydro-lyase, EC 2.3.1.85, 2.3.1.86
   HMA <-> H2O + (2E)-Tetradecenoyl-[acp]  (cytosol)
   Genes: WKRD01000006_1_18 or WKRD01000008_1_60

35. Tetradecanoyl-[acyl-carrier protein]:malonyl-CoA C-acyltransferase(decarboxylating, oxoacyl- and enoyl-reducing), EC 1.3.1.9
   H+ + NADH + (2E)-Tetradecenoyl-[acp] -> NAD + Myristoyl-ACP  (cytosol)
   Genes: WKRD01000006_1_16 or WKRD01000008_1_60

36. fatty-acyl-ACP hydrolase, EC 3.1.2.14
   H2O + Myristoyl-ACP -> H+ + ACP + Myristic acid  (cytosol)

37. Tetradecanoyl-[acyl-carrier protein]:malonyl-CoA C-acyltransferase(decarboxylating, oxoacyl- and enoyl-reducing and thioester-hydrolysing), EC 2.3.1.85, 2.3.1.86
   H+ + NADPH + (2E)-Tetradecenoyl-[acp] -> NADP + Myristoyl-ACP  (cytosol)
   Genes: WKRD01000006_1_16 or WKRD01000008_1_60

38. Dodecanoyl-[acyl-carrier protein]: malonyl-CoA C-acyltransferase(decarboxylating, oxoacyl- and enoyl-reducing and thioester-hydrolysing), EC 2.3.1.85, 2.3.1.86
   H+ + NADPH + (2E)-Dodecenoyl-[acp] -> NADP + Dodecanoyl-ACP  (cytosol)
   Genes: WKRD01000006_1_16 or WKRD01000008_1_60

39. fatty-acyl-ACP hydrolase, EC 3.1.2.14
   H2O + Octadecanoyl-ACP -> H+ + ACP + ocdca  (cytosol)

40. RXN-9548, EC 3.1.2.14
   H2O + Stearoyl-[acyl-carrier protein] -> H+ + ACP + ocdca  (cytosol)

Subsystem: palmitate biosynthesis I (type I fatty acid synthase)